One subsystem of Nostoc-punctiforme (paromita98/RECONSTRUCTION-OF-GENOME-SCALE-METABOLIC-MODEL), a genome-scale metabolic model of Nostoc punctiforme: 4 reactions and 3 genes.

1. L-arogenate:NADP+ oxidoreductase, EC 1.3.1.78
   NADP + Pretyrosine -> CO2 + NADPH + L-Tyrosine  (cytosol)
   Genes: NC_010628_1_1155903_1155121

2. Chorismate pyruvatemutase, EC 5.4.99.5
   Chorismate -> Prephenate  (cytosol)

3. L-arogenate:2-oxoglutarate aminotransferase, EC 2.6.1.78
   Oxaloacetate + Pretyrosine <-> L-Aspartate + Prephenate  (cytosol)
   Genes: NC_010628_1_241149_239992 or NC_010628_1_4978524_4977415

4. L-arogenate:2-oxoglutarate aminotransferase, EC 2.6.1.79
   2-Oxoglutarate + Pretyrosine <-> L-Glutamate + Prephenate  (cytosol)
   Genes: NC_010628_1_241149_239992

Genes: NC_010628_1_1155903_1155121, NC_010628_1_241149_239992, NC_010628_1_4978524_4977415

Subsystem: L-tyrosine biosynthesis II